One subsystem of AGORA2 Bifidobacterium longum subsp longum 35B, a genome-scale metabolic model of Bifidobacterium longum subsp longum 35B, version 2.01: 11 reactions and 12 genes.

1. adenylsuccinate lyase, EC 4.3.2.2
   N6-(1,2-Dicarboxyethyl)-AMP <-> AMP + Fumarate  (cytosol)
   Genes: (WP_007053959.1 or HMPREF1314_RS05550) or (HMPREF1314_RS05550 or WP_007053959.1)
   Rhea 16856; KEGG R01083; MetaNetX MNXR95493

2. adenylosuccinate lyase, EC 4.3.2.2
   (S)-2-[5-Amino-1-(5-phospho-D-ribosyl)imidazole-4-carboxamido]succinate <-> 5-Amino-1-(5-Phospho-D-ribosyl)imidazole-4-carboxamide + Fumarate  (cytosol)
   Genes: (WP_007053959.1 or HMPREF1314_RS05550) or (HMPREF1314_RS05550 or WP_007053959.1)
   MetaNetX MNXR95494

3. Phosphoribosylaminoimidazolecarboxamide Formyltransferase, EC 2.1.2.3
   10-Formyltetrahydrofolate + 5-Amino-1-(5-Phospho-D-ribosyl)imidazole-4-carboxamide <-> 5-Formamido-1-(5-phospho-D-ribosyl)imidazole-4-carboxamide + 5,6,7,8-Tetrahydrofolate  (cytosol)
   Genes: 1161904.3.763_12.peg
   Rhea 22195; KEGG R04560; MetaNetX MNXR95639

4. IMP Cyclohydrolase, EC 2.1.2.3, 3.5.4.10
   H2O + IMP <-> 5-Formamido-1-(5-phospho-D-ribosyl)imidazole-4-carboxamide  (cytosol)
   Genes: 1161904.3.763_12.peg
   Rhea 18448; KEGG R01127; MetaNetX MNXR100783

5. Glutamine Phosphoribosyldiphosphate Amidotransferase, EC 2.4.2.14
   L-glutamine + H2O + 5-Phospho-alpha-D-ribose 1-diphosphate -> L-glutamate + Diphosphate + 5-Phospho-beta-D-ribosylamine  (cytosol)
   Genes: 1161904.3.1771.peg
   Rhea 14908; KEGG R01072; MetaNetX MNXR100287

6. phosphoribosylglycinamide synthetase, EC 6.3.4.13
   ATP + Glycine + 5-Phospho-beta-D-ribosylamine -> ADP + N1-(5-Phospho-D-ribosyl)glycinamide + H+ + phosphate  (cytosol)
   Genes: 1161904.3.1773.peg
   MetaNetX MNXR69784

7. phosphoribosylglycinamide formyltransferase, irreversible, EC 2.1.2.2
   10-Formyltetrahydrofolate + N1-(5-Phospho-D-ribosyl)glycinamide -> N2-Formyl-N1-(5-phospho-D-ribosyl)glycinamide + H+ + 5,6,7,8-Tetrahydrofolate  (cytosol)
   Genes: 1161904.3.1923_4.peg or 1161904.3.1924_4.peg
   MetaNetX MNXR2551

8. Phosphoribosylformylglycinamidine Synthase, EC 6.3.5.3
   ATP + N2-Formyl-N1-(5-phospho-D-ribosyl)glycinamide + L-glutamine + H2O -> ADP + 2-(Formamido)-N1-(5-phospho-D-ribosyl)acetamidine + L-glutamate + H+ + phosphate  (cytosol)
   Genes: 1161904.3.1755_5_6.peg or 1161904.3.1755_5_6.peg
   MetaNetX MNXR103165

9. phosphoribosylaminoimidazole synthase, EC 6.3.3.1
   ATP + 2-(Formamido)-N1-(5-phospho-D-ribosyl)acetamidine -> ADP + 5-amino-1-(5-phospho-D-ribosyl)imidazole + 2 H+ + phosphate  (cytosol)
   Genes: 1161904.3.1772_8.peg
   MetaNetX MNXR103157

10. Phosphoribosylaminoimidazole carboxylase, EC 4.1.1.21
   5-amino-1-(5-phospho-D-ribosyl)imidazole + ATP + Bicarbonate -> 5-amino-1-(5-phospho-D-ribosyl)imidazole-4-carboxylate + ADP + H+ + phosphate  (cytosol)
   Genes: 1161904.3.1780_9.peg or 1161904.3.1781_22.peg
   MetaNetX MNXR79878

11. phosphoribosylaminoimidazolesuccinocarboxamide synthase, EC 6.3.2.6
   5-amino-1-(5-phospho-D-ribosyl)imidazole-4-carboxylate + L-aspartate + ATP -> (S)-2-[5-Amino-1-(5-phospho-D-ribosyl)imidazole-4-carboxamido]succinate + ADP + H+ + phosphate  (cytosol)
   Genes: 1161904.3.1921_10.peg
   MetaNetX MNXR103158

Genes: WP_007053959.1, HMPREF1314_RS05550, 1161904.3.763_12.peg, 1161904.3.1780_9.peg, 1161904.3.1781_22.peg, 1161904.3.1923_4.peg, 1161904.3.1924_4.peg, 1161904.3.1771.peg, 1161904.3.1773.peg, 1161904.3.1772_8.peg, 1161904.3.1921_10.peg, 1161904.3.1755_5_6.peg

Subsystem: Purine synthesis